A KEGG organism pathway
Organism: Desulfitobacterium dehalogenans (Prokaryotes > Bacteria > Clostridia > Desulfitobacterium) (part 3 of 6)
Derived from the reference map by orthology, which does not show that the pathway is active here.

[Reaction sequence 37 (genes listed for only part of it)]
11) Dihydropteroate <=> Dihydrofolate. ATP + Dihydropteroate + L-Glutamate <=> ADP + Orthophosphate + Dihydrofolate (R02237, EC 6.3.2.12, 6.3.2.17). Catalysed by dihydrofolate synthase / folylpolyglutamate synthase: Desde_3734.
12) Dihydrofolate <=> Tetrahydrofolate. Reaction R00936 or R00939. No gene is listed for this step.

[Reaction sequence 38 (genes listed for only part of it)]
1) L-Aspartate <=> 4-Phospho-L-aspartate. Reaction R00480 (Desde_2711, Desde_3066), as in step 1 of reaction sequence 5.
2) 4-Phospho-L-aspartate <=> L-Aspartate 4-semialdehyde. Reaction R02291 (Desde_3067), as in step 2 of reaction sequence 5.
3) L-Aspartate 4-semialdehyde <=> (2S,4S)-4-Hydroxy-2,3,4,5-tetrahydrodipicolinate. Reaction R10147 (Desde_0758, Desde_3065), as in step 3 of reaction sequence 6.
4) (2S,4S)-4-Hydroxy-2,3,4,5-tetrahydrodipicolinate <=> 2,3,4,5-Tetrahydrodipicolinate. Reaction R04198 (Desde_3070), as in step 4 of reaction sequence 6. Alternatively: Reaction R04199 (Desde_3070), as in step 4 of reaction sequence 6.
5) 2,3,4,5-Tetrahydrodipicolinate <=> N-Succinyl-2-L-amino-6-oxoheptanedioate. Reaction R04365. No gene is listed for this step.
6) N-Succinyl-2-L-amino-6-oxoheptanedioate <=> N-Succinyl-LL-2,6-diaminoheptanedioate. N-Succinyl-LL-2,6-diaminoheptanedioate + 2-Oxoglutarate <=> N-Succinyl-2-L-amino-6-oxoheptanedioate + L-Glutamate (R04475, EC 2.6.1.17). Catalysed by acetylornithine/N-succinyldiaminopimelate aminotransferase: Desde_0641.
7) N-Succinyl-LL-2,6-diaminoheptanedioate <=> LL-2,6-Diaminoheptanedioate. N-Succinyl-LL-2,6-diaminoheptanedioate + H2O <=> Succinate + LL-2,6-Diaminoheptanedioate (R02734, EC 3.5.1.18). Catalysed by succinyl-diaminopimelate desuccinylase: Desde_2228.
8) LL-2,6-Diaminoheptanedioate <=> meso-2,6-Diaminoheptanedioate. Reaction R02735 (Desde_3348), as in step 6 of reaction sequence 6.
9) meso-2,6-Diaminoheptanedioate <=> L-Lysine. Reaction R00451 (Desde_4169), as in step 7 of reaction sequence 6.

[Reaction sequence 39 (genes listed for only part of it)]
1) Cob(II)yrinate a,c diamide <=> Adenosyl cobyrinate a,c diamide. 2 ATP + 2 Cob(II)yrinate a,c diamide + [Reduced NADPH---hemoprotein reductase] <=> 2 Triphosphate + 2 Adenosyl cobyrinate a,c diamide + [Oxidized NADPH---hemoprotein reductase] (R12184, EC 2.5.1.17). Catalysed by cob(I)alamin adenosyltransferase: Desde_1239, Desde_2474, Desde_3609.
2) Adenosyl cobyrinate a,c diamide <=> Adenosyl cobyrinate hexaamide. Adenosyl cobyrinate a,c diamide + 4 L-Glutamine + 4 ATP + 4 H2O <=> Adenosyl cobyrinate hexaamide + 4 L-Glutamate + 4 Orthophosphate + 4 ADP (R05225, EC 6.3.5.10). Catalysed by adenosylcobyric acid synthase: Desde_1236.
3) Adenosyl cobyrinate hexaamide <=> Adenosyl cobinamide. ATP + Adenosyl cobyrinate hexaamide + (R)-1-Aminopropan-2-ol <=> ADP + Orthophosphate + Adenosyl cobinamide (R07302, EC 6.3.1.10). Catalysed by adenosylcobinamide-phosphate synthase: Desde_1237.
4) Adenosyl cobinamide <=> Adenosyl cobinamide phosphate. Adenosyl cobinamide + ATP <=> Adenosyl cobinamide phosphate + ADP (R05221, EC 2.7.1.156). Catalysed by adenosylcobinamide kinase / adenosylcobinamide-phosphate guanylyltransferase: Desde_2752. Alternatively: Adenosyl cobinamide + GTP <=> Adenosyl cobinamide phosphate + GDP (R06558, EC 2.7.1.156). Catalysed by adenosylcobinamide kinase / adenosylcobinamide-phosphate guanylyltransferase: Desde_2752.
Alternative to steps 3-4: Adenosyl cobyrinate hexaamide <=> Adenosyl cobinamide phosphate. Adenosyl cobyrinate hexaamide + D-1-Aminopropan-2-ol O-phosphate + ATP <=> Adenosyl cobinamide phosphate + ADP + Orthophosphate (R06529, EC 6.3.1.10). Catalysed by adenosylcobinamide-phosphate synthase: Desde_1237.
5) Adenosyl cobinamide phosphate <=> Adenosine-GDP-cobinamide. Adenosyl cobinamide phosphate + GTP <=> Adenosine-GDP-cobinamide + Diphosphate (R05222, EC 2.7.7.62). Catalysed by adenosylcobinamide kinase / adenosylcobinamide-phosphate guanylyltransferase: Desde_2752.
6) New starting compound: Dimethylbenzimidazole <=> N1-(5-Phospho-alpha-D-ribosyl)-5,6-dimethylbenzimidazole. Nicotinate D-ribonucleotide + Dimethylbenzimidazole <=> Nicotinate + N1-(5-Phospho-alpha-D-ribosyl)-5,6-dimethylbenzimidazole + H+ (R04148, EC 2.4.2.21). Catalysed by nicotinate-nucleotide--dimethylbenzimidazole phosphoribosyltransferase: Desde_2751.
7) N1-(5-Phospho-alpha-D-ribosyl)-5,6-dimethylbenzimidazole <=> alpha-Ribazole. Reaction R04594. No gene is listed for this step.
8) Adenosine-GDP-cobinamide + alpha-Ribazole <=> Cobamide coenzyme. Cobamide coenzyme + GMP <=> Adenosine-GDP-cobinamide + alpha-Ribazole (R05223, EC 2.7.8.26). Catalysed by adenosylcobinamide-GDP ribazoletransferase: Desde_2753.

[Reaction sequence 40 (genes listed for only part of it)]
1) GTP <=> 2,5-Diamino-6-(5-phospho-D-ribosylamino)pyrimidin-4(3H)-one. GTP + 4 H2O <=> Formate + 2,5-Diamino-6-(5-phospho-D-ribosylamino)pyrimidin-4(3H)-one + 2 Orthophosphate (R00425, EC 3.5.4.25). Catalysed by 3,4-dihydroxy 2-butanone 4-phosphate synthase / GTP cyclohydrolase II: Desde_2264.
2) 2,5-Diamino-6-(5-phospho-D-ribosylamino)pyrimidin-4(3H)-one <=> 5-Amino-6-(5'-phosphoribosylamino)uracil. 2,5-Diamino-6-(5-phospho-D-ribosylamino)pyrimidin-4(3H)-one + H2O <=> 5-Amino-6-(5'-phosphoribosylamino)uracil + Ammonia (R03459, EC 3.5.4.26). Catalysed by diaminohydroxyphosphoribosylaminopyrimidine deaminase / 5-amino-6-(5-phosphoribosylamino)uracil reductase: Desde_2262.
3) 5-Amino-6-(5'-phosphoribosylamino)uracil <=> 5-Amino-6-(5'-phospho-D-ribitylamino)uracil. 5-Amino-6-(5'-phospho-D-ribitylamino)uracil + NADP+ <=> 5-Amino-6-(5'-phosphoribosylamino)uracil + NADPH + H+ (R03458, EC 1.1.1.193). Catalysed by diaminohydroxyphosphoribosylaminopyrimidine deaminase / 5-amino-6-(5-phosphoribosylamino)uracil reductase: Desde_2262.
4) 5-Amino-6-(5'-phospho-D-ribitylamino)uracil <=> 5-Amino-6-(1-D-ribitylamino)uracil. Reaction R07280. No gene is listed for this step.
5) New starting compound: D-Ribulose 5-phosphate <=> L-3,4-Dihydroxybutan-2-one 4-phosphate. D-Ribulose 5-phosphate <=> L-3,4-Dihydroxybutan-2-one 4-phosphate + Formate (R07281, EC 4.1.99.12). Catalysed by 3,4-dihydroxy 2-butanone 4-phosphate synthase / GTP cyclohydrolase II: Desde_2264.
6) 5-Amino-6-(1-D-ribitylamino)uracil + L-3,4-Dihydroxybutan-2-one 4-phosphate <=> 6,7-Dimethyl-8-(D-ribityl)lumazine. 5-Amino-6-(1-D-ribitylamino)uracil + L-3,4-Dihydroxybutan-2-one 4-phosphate <=> 6,7-Dimethyl-8-(D-ribityl)lumazine + 2 H2O + Orthophosphate (R04457, EC 2.5.1.78). Catalysed by 6,7-dimethyl-8-ribityllumazine synthase: Desde_2265.
7) 6,7-Dimethyl-8-(D-ribityl)lumazine <=> Riboflavin. 2 6,7-Dimethyl-8-(D-ribityl)lumazine <=> Riboflavin + 5-Amino-6-(1-D-ribitylamino)uracil (R00066, EC 2.5.1.9). Catalysed by riboflavin synthase: Desde_2263.
8) Riboflavin <=> FMN. ATP + Riboflavin <=> ADP + FMN (R00549, EC 2.7.1.26). Catalysed by riboflavin kinase / FMN adenylyltransferase: Desde_3079.
9) FMN <=> FAD. ATP + FMN <=> Diphosphate + FAD (R00161, EC 2.7.7.2). Catalysed by riboflavin kinase / FMN adenylyltransferase: Desde_3079.

[Reaction sequence 41]
1) ADP <=> dADP. dADP + Thioredoxin disulfide + H2O <=> Thioredoxin + ADP (R02017, EC 1.17.4.1). Catalysed by ribonucleoside-diphosphate reductase alpha chain: Desde_0281.
2) dADP <=> dATP. ATP + dADP <=> ADP + dATP (R01137, EC 2.7.4.6). Catalysed by nucleoside-diphosphate kinase: Desde_0114.
3) New starting compound: GDP <=> dGDP. dGDP + Thioredoxin disulfide + H2O <=> GDP + Thioredoxin (R02019, EC 1.17.4.1). Catalysed by ribonucleoside-diphosphate reductase alpha chain: Desde_0281.
4) dGDP <=> dGTP. ATP + dGDP <=> ADP + dGTP (R01857, EC 2.7.4.6). Catalysed by nucleoside-diphosphate kinase: Desde_0114.
5) New starting compound: CDP <=> dCDP. dCDP + Thioredoxin disulfide + H2O <=> Thioredoxin + CDP (R02024, EC 1.17.4.1). Catalysed by ribonucleoside-diphosphate reductase alpha chain: Desde_0281.
6) dCDP <=> dCTP. ATP + dCDP <=> ADP + dCTP (R02326, EC 2.7.4.6). Catalysed by nucleoside-diphosphate kinase: Desde_0114.
7) New starting compound: UDP <=> dUDP. dUDP + Thioredoxin disulfide + H2O <=> Thioredoxin + UDP (R02018, EC 1.17.4.1). Catalysed by ribonucleoside-diphosphate reductase alpha chain: Desde_0281.
8) dUDP <=> dUTP. ATP + dUDP <=> ADP + dUTP (R02331, EC 2.7.4.6). Catalysed by nucleoside-diphosphate kinase: Desde_0114.

[Reaction sequence 42 (genes listed for only part of it)]
1) Chorismate <=> Isochorismate (R01717, EC 5.4.4.2). Catalysed by menaquinone-specific isochorismate synthase: Desde_1960.
2) Isochorismate <=> 2-Succinyl-5-enolpyruvyl-6-hydroxy-3-cyclohexene-1-carboxylate. Isochorismate + 2-Oxoglutarate <=> 2-Succinyl-5-enolpyruvyl-6-hydroxy-3-cyclohexene-1-carboxylate + CO2 (R08165, EC 2.2.1.9). Catalysed by 2-succinyl-5-enolpyruvyl-6-hydroxy-3-cyclohexene-1-carboxylate synthase: Desde_1961.
3) 2-Succinyl-5-enolpyruvyl-6-hydroxy-3-cyclohexene-1-carboxylate <=> (1R,6R)-6-Hydroxy-2-succinylcyclohexa-2,4-diene-1-carboxylate. 2-Succinyl-5-enolpyruvyl-6-hydroxy-3-cyclohexene-1-carboxylate <=> (1R,6R)-6-Hydroxy-2-succinylcyclohexa-2,4-diene-1-carboxylate + Pyruvate (R08166, EC 4.2.99.20). Catalysed by 2-succinyl-6-hydroxy-2,4-cyclohexadiene-1-carboxylate synthase: Desde_1531.
4) (1R,6R)-6-Hydroxy-2-succinylcyclohexa-2,4-diene-1-carboxylate <=> 2-Succinylbenzoate. 2-Succinylbenzoate + H2O <=> (1R,6R)-6-Hydroxy-2-succinylcyclohexa-2,4-diene-1-carboxylate (R04031, EC 4.2.1.113). Catalysed by o-succinylbenzoate synthase: Desde_1964.
5) 2-Succinylbenzoate <=> 2-Succinylbenzoyl-CoA. ATP + 2-Succinylbenzoate + CoA <=> AMP + Diphosphate + 2-Succinylbenzoyl-CoA (R04030, EC 6.2.1.26). Catalysed by o-succinylbenzoate---CoA ligase: Desde_1963.
6) 2-Succinylbenzoyl-CoA <=> 1,4-Dihydroxy-2-naphthoyl-CoA. 2-Succinylbenzoyl-CoA <=> 1,4-Dihydroxy-2-naphthoyl-CoA + H2O (R07263, EC 4.1.3.36). Catalysed by naphthoate synthase: Desde_1962.
7) 1,4-Dihydroxy-2-naphthoyl-CoA <=> 1,4-Dihydroxy-2-naphthoate. Reaction R07262. No gene is listed for this step.
8) 1,4-Dihydroxy-2-naphthoate + all-trans-Polyprenyl diphosphate <=> Demethylmenaquinol. all-trans-Polyprenyl diphosphate + 1,4-Dihydroxy-2-naphthoate <=> Demethylmenaquinol + Diphosphate + CO2 (R10757, EC 2.5.1.74). Catalysed by 1,4-dihydroxy-2-naphthoate polyprenyltransferase: Desde_3397.
9) Demethylmenaquinol <=> Menaquinol. Demethylmenaquinol + S-Adenosyl-L-methionine <=> Menaquinol + S-Adenosyl-L-homocysteine (R09736, EC 2.1.1.163). Catalysed by demethylmenaquinone methyltransferase / 2-methoxy-6-polyprenyl-1,4-benzoquinol methylase: Desde_2536.

[Reaction sequence 43 (genes listed for only part of it)]
1) D-Glyceraldehyde 3-phosphate + Pyruvate <=> 1-Deoxy-D-xylulose 5-phosphate. Pyruvate + D-Glyceraldehyde 3-phosphate <=> 1-Deoxy-D-xylulose 5-phosphate + CO2 (R05636, EC 2.2.1.7). Catalysed by 1-deoxy-D-xylulose-5-phosphate synthase: Desde_2919.
2) 1-Deoxy-D-xylulose 5-phosphate <=> 2-C-Methyl-D-erythritol 4-phosphate. 2-C-Methyl-D-erythritol 4-phosphate + NADP+ <=> 1-Deoxy-D-xylulose 5-phosphate + NADPH + H+ (R05688, EC 1.1.1.267). Catalysed by 1-deoxy-D-xylulose-5-phosphate reductoisomerase: Desde_3102.
3) 2-C-Methyl-D-erythritol 4-phosphate <=> 4-(Cytidine 5'-diphospho)-2-C-methyl-D-erythritol. 2-C-Methyl-D-erythritol 4-phosphate + CTP <=> 4-(Cytidine 5'-diphospho)-2-C-methyl-D-erythritol + Diphosphate (R05633, EC 2.7.7.60). Catalysed by 2-C-methyl-D-erythritol 4-phosphate cytidylyltransferase: Desde_0397.
4) 4-(Cytidine 5'-diphospho)-2-C-methyl-D-erythritol <=> 2-Phospho-4-(cytidine 5'-diphospho)-2-C-methyl-D-erythritol. 4-(Cytidine 5'-diphospho)-2-C-methyl-D-erythritol + ATP <=> 2-Phospho-4-(cytidine 5'-diphospho)-2-C-methyl-D-erythritol + ADP (R05634, EC 2.7.1.148). Catalysed by 4-diphosphocytidyl-2-C-methyl-D-erythritol kinase: Desde_0078.
5) 2-Phospho-4-(cytidine 5'-diphospho)-2-C-methyl-D-erythritol <=> 2-C-Methyl-D-erythritol 2,4-cyclodiphosphate. 2-Phospho-4-(cytidine 5'-diphospho)-2-C-methyl-D-erythritol <=> 2-C-Methyl-D-erythritol 2,4-cyclodiphosphate + CMP (R05637, EC 4.6.1.12). Catalysed by 2-C-methyl-D-erythritol 2,4-cyclodiphosphate synthase: Desde_0398.
6) 2-C-Methyl-D-erythritol 2,4-cyclodiphosphate <=> 1-Hydroxy-2-methyl-2-butenyl 4-diphosphate. 2-C-Methyl-D-erythritol 2,4-cyclodiphosphate + 2 Reduced ferredoxin <=> 1-Hydroxy-2-methyl-2-butenyl 4-diphosphate + H2O + 2 Oxidized ferredoxin (R08689, EC 1.17.7.1). Catalysed by (E)-4-hydroxy-3-methylbut-2-enyl-diphosphate synthase: Desde_3100. Alternatively: 1-Hydroxy-2-methyl-2-butenyl 4-diphosphate + H2O + Oxidized flavodoxin <=> 2-C-Methyl-D-erythritol 2,4-cyclodiphosphate + Reduced flavodoxin (R10859, EC 1.17.7.3). Catalysed by (E)-4-hydroxy-3-methylbut-2-enyl-diphosphate synthase: Desde_3100.
7) 1-Hydroxy-2-methyl-2-butenyl 4-diphosphate <=> Isopentenyl diphosphate. 1-Hydroxy-2-methyl-2-butenyl 4-diphosphate + 2 Reduced ferredoxin + 2 H+ <=> Isopentenyl diphosphate + 2 Oxidized ferredoxin + H2O (R05884, EC 1.17.7.4). Catalysed by 4-hydroxy-3-methylbut-2-en-1-yl diphosphate reductase: Desde_2831.
8) Isopentenyl diphosphate <=> Dimethylallyl diphosphate. Reaction R01123. No gene is listed for this step.

[Reaction sequence 44 (genes listed for only part of it)]
1) Uroporphyrinogen III <=> Precorrin 2. Reaction R03194 (Desde_2799), as in step 1 of reaction sequence 34.
2) Precorrin 2 <=> Precorrin 3A. S-Adenosyl-L-methionine + Precorrin 2 <=> S-Adenosyl-L-homocysteine + Precorrin 3A + H+ (R03948, EC 2.1.1.130). Catalysed by precorrin-2/cobalt-factor-2 C20-methyltransferase: Desde_1229.
3) Precorrin 3A <=> Precorrin 3B. Reaction R05217. No gene is listed for this step.
4) Precorrin 3B <=> Precorrin 4. S-Adenosyl-L-methionine + Precorrin 3B <=> S-Adenosyl-L-homocysteine + Precorrin 4 (R05180, EC 2.1.1.131). Catalysed by precorrin-3B C17-methyltransferase / cobalt-factor III methyltransferase: Desde_1232.
5) Precorrin 4 <=> Precorrin 5. S-Adenosyl-L-methionine + Precorrin 4 <=> S-Adenosyl-L-homocysteine + Precorrin 5 (R05181, EC 2.1.1.133). Catalysed by precorrin-4/cobalt-precorrin-4 C11-methyltransferase: Desde_1230.
6) Precorrin 5 <=> Precorrin 6X. Reaction R05219. No gene is listed for this step.
7) Precorrin 6X <=> Precorrin 6Y. Precorrin 6Y + NADP+ <=> Precorrin 6X + NADPH + H+ (R05150, EC 1.3.1.54). Catalysed by precorrin-6A/cobalt-precorrin-6A reductase: Desde_1233.
8) Precorrin 6Y <=> Precorrin 8X. 2 S-Adenosyl-L-methionine + Precorrin 6Y <=> 2 S-Adenosyl-L-homocysteine + Precorrin 8X + CO2 (R05149, EC 2.1.1.132). Catalysed by precorrin-6B C5,15-methyltransferase / cobalt-precorrin-6B C5,C15-methyltransferase: Desde_1228.
9) Precorrin 8X <=> Hydrogenobyrinate (R05177, EC 5.4.99.61). Catalysed by precorrin-8X/cobalt-precorrin-8 methylmutase: Desde_1235.
10) Hydrogenobyrinate <=> Hydrogenobyrinate a,c diamide. Hydrogenobyrinate + 2 L-Glutamine + 2 ATP + 2 H2O <=> Hydrogenobyrinate a,c diamide + 2 Orthophosphate + 2 L-Glutamate + 2 ADP (R05224, EC 6.3.5.9). Catalysed by cobyrinic acid a,c-diamide synthase: Desde_0276, Desde_1238.
11) Hydrogenobyrinate a,c diamide <=> Cob(II)yrinate a,c diamide. Reaction R05227. No gene is listed for this step.

[Reaction sequence 45 (genes listed for only part of it)]
1) L-Glutamate <=> L-Glutamyl-tRNA(Glu). tRNA(Glu) + L-Glutamate + ATP <=> L-Glutamyl-tRNA(Glu) + Diphosphate + AMP (R05578, EC 6.1.1.24). Catalysed by nondiscriminating glutamyl-tRNA synthetase: Desde_0399.
2) L-Glutamyl-tRNA(Glu) <=> (S)-4-Amino-5-oxopentanoate. L-Glutamyl-tRNA(Glu) + NADPH + H+ <=> (S)-4-Amino-5-oxopentanoate + tRNA(Glu) + NADP+ (R04109, EC 1.2.1.70). Catalysed by glutamyl-tRNA reductase: Desde_2801.
3) (S)-4-Amino-5-oxopentanoate <=> 5-Aminolevulinate. 5-Aminolevulinate <=> (S)-4-Amino-5-oxopentanoate (R02272, EC 5.4.3.8). Catalysed by glutamate-1-semialdehyde 2,1-aminomutase: Desde_2794.
4) 5-Aminolevulinate <=> Porphobilinogen. 2 5-Aminolevulinate <=> Porphobilinogen + 2 H2O (R00036, EC 4.2.1.24). Catalysed by porphobilinogen synthase: Desde_2797.
5) Porphobilinogen <=> Hydroxymethylbilane. 4 Porphobilinogen + H2O <=> Hydroxymethylbilane + 4 Ammonia (R00084, EC 2.5.1.61). Catalysed by hydroxymethylbilane synthase: Desde_2800.
6) Hydroxymethylbilane <=> Uroporphyrinogen III. Hydroxymethylbilane <=> Uroporphyrinogen III + H2O (R03165, EC 4.2.1.75). Catalysed by uroporphyrinogen III methyltransferase / synthase: Desde_2799.
7) Uroporphyrinogen III <=> Coproporphyrinogen III. Uroporphyrinogen III <=> Coproporphyrinogen III + 4 CO2 (R03197, EC 4.1.1.37). Catalysed by uroporphyrinogen decarboxylase: Desde_0171.
8) Coproporphyrinogen III <=> Protoporphyrinogen IX. Reaction R03220 or R06895. No gene is listed for this step.
9) Protoporphyrinogen IX <=> Protoporphyrin. Reaction R03222 or R09489 or R12605. No gene is listed for this step.
10) Protoporphyrin <=> Heme. Reaction R00310. No gene is listed for this step.

[Reaction sequence 46 (genes listed for only part of it)]
1) Phosphoenolpyruvate + D-Erythrose 4-phosphate <=> 2-Dehydro-3-deoxy-D-arabino-heptonate 7-phosphate. Phosphoenolpyruvate + D-Erythrose 4-phosphate + H2O <=> 2-Dehydro-3-deoxy-D-arabino-heptonate 7-phosphate + Orthophosphate (R01826, EC 2.5.1.54). Catalysed by 3-deoxy-7-phosphoheptulonate synthase: Desde_2007; 3-deoxy-7-phosphoheptulonate synthase: Desde_2839.
2) 2-Dehydro-3-deoxy-D-arabino-heptonate 7-phosphate <=> 3-Dehydroquinate. 2-Dehydro-3-deoxy-D-arabino-heptonate 7-phosphate <=> 3-Dehydroquinate + Orthophosphate (R03083, EC 4.2.3.4). Catalysed by 3-dehydroquinate synthase: Desde_2969.
3) 3-Dehydroquinate <=> 3-Dehydroshikimate. 3-Dehydroquinate <=> 3-Dehydroshikimate + H2O (R03084, EC 4.2.1.10). Catalysed by 3-dehydroquinate dehydratase II: Desde_2957.
4) 3-Dehydroshikimate <=> Shikimate. Reaction R02413. No gene is listed for this step.
5) Shikimate <=> Shikimate 3-phosphate. ATP + Shikimate <=> ADP + Shikimate 3-phosphate (R02412, EC 2.7.1.71). Catalysed by shikimate kinase: Desde_2970.
6) Shikimate 3-phosphate <=> 5-O-(1-Carboxyvinyl)-3-phosphoshikimate. Phosphoenolpyruvate + Shikimate 3-phosphate <=> Orthophosphate + 5-O-(1-Carboxyvinyl)-3-phosphoshikimate (R03460, EC 2.5.1.19). Catalysed by 3-phosphoshikimate 1-carboxyvinyltransferase: Desde_2837.
7) 5-O-(1-Carboxyvinyl)-3-phosphoshikimate <=> Chorismate. 5-O-(1-Carboxyvinyl)-3-phosphoshikimate <=> Chorismate + Orthophosphate (R01714, EC 4.2.3.5). Catalysed by chorismate synthase: Desde_2971.

[Reaction sequence 47]
1) L-Glutamine <=> Carbamoyl phosphate. 2 ATP + L-Glutamine + HCO3- + H2O <=> 2 ADP + Orthophosphate + L-Glutamate + Carbamoyl phosphate (R00575, EC 6.3.5.5). Catalysed by carbamoyl-phosphate synthase large subunit: Desde_0350, Desde_3386; carbamoyl-phosphate synthase small subunit: Desde_3387.
2) Carbamoyl phosphate <=> N-Carbamoyl-L-aspartate. Carbamoyl phosphate + L-Aspartate <=> Orthophosphate + N-Carbamoyl-L-aspartate (R01397, EC 2.1.3.2). Catalysed by aspartate carbamoyltransferase catalytic subunit: Desde_3389.
3) N-Carbamoyl-L-aspartate <=> (S)-Dihydroorotate. (S)-Dihydroorotate + H2O <=> N-Carbamoyl-L-aspartate (R01993, EC 3.5.2.3). Catalysed by dihydroorotase: Desde_3388.
4) (S)-Dihydroorotate <=> Orotate. (S)-Dihydroorotate + NAD+ <=> Orotate + H+ + NADH (R01869, EC 1.3.1.14). Catalysed by dihydroorotate dehydrogenase electron transfer subunit: Desde_3385; dihydroorotate dehydrogenase (NAD+) catalytic subunit: Desde_3384.
5) Orotate + 5-Phospho-alpha-D-ribose 1-diphosphate <=> Orotidine 5'-phosphate. Orotidine 5'-phosphate + Diphosphate <=> Orotate + 5-Phospho-alpha-D-ribose 1-diphosphate (R01870, EC 2.4.2.10). Catalysed by orotate phosphoribosyltransferase: Desde_3382.
6) Orotidine 5'-phosphate <=> UMP. Orotidine 5'-phosphate <=> UMP + CO2 (R00965, EC 4.1.1.23). Catalysed by orotidine-5'-phosphate decarboxylase: Desde_3383.

[Reaction sequence 48 (genes listed for only part of it)]
1) Malonyl-[acyl-carrier protein] <=> Malonyl-[acp] methyl ester. Reaction R09543. No gene is listed for this step.
2) Malonyl-[acp] methyl ester <=> 3-Ketoglutaryl-[acp] methyl ester. Malonyl-[acp] methyl ester + Malonyl-[acyl-carrier protein] <=> 3-Ketoglutaryl-[acp] methyl ester + CO2 + Acyl-carrier protein (R10115, EC 2.3.1.179). Catalysed by 3-oxoacyl-[acyl-carrier-protein] synthase II: Desde_3275.
3) 3-Ketoglutaryl-[acp] methyl ester <=> 3-Hydroxyglutaryl-[acp] methyl ester. 3-Ketoglutaryl-[acp] methyl ester + NADPH + H+ <=> 3-Hydroxyglutaryl-[acp] methyl ester + NADP+ (R10116, EC 1.1.1.100). Catalysed by 3-oxoacyl-[acyl-carrier protein] reductase: Desde_0337, Desde_0527, Desde_2787, Desde_3278.
4) 3-Hydroxyglutaryl-[acp] methyl ester <=> Enoylglutaryl-[acp] methyl ester. 3-Hydroxyglutaryl-[acp] methyl ester <=> Enoylglutaryl-[acp] methyl ester + H2O (R10117, EC 4.2.1.59). Catalysed by 3-hydroxyacyl-[acyl-carrier-protein] dehydratase: Desde_4070.
5) Enoylglutaryl-[acp] methyl ester <=> Glutaryl-[acp] methyl ester. Reaction R10118. No gene is listed for this step.
6) Glutaryl-[acp] methyl ester <=> 3-Ketopimeloyl-[acp] methyl ester. Glutaryl-[acp] methyl ester + Malonyl-[acyl-carrier protein] <=> 3-Ketopimeloyl-[acp] methyl ester + CO2 + Acyl-carrier protein (R10119, EC 2.3.1.179). Catalysed by 3-oxoacyl-[acyl-carrier-protein] synthase II: Desde_3275.
7) 3-Ketopimeloyl-[acp] methyl ester <=> 3-Hydroxypimeloyl-[acp] methyl ester. 3-Ketopimeloyl-[acp] methyl ester + NADPH + H+ <=> 3-Hydroxypimeloyl-[acp] methyl ester + NADP+ (R10120, EC 1.1.1.100). Catalysed by 3-oxoacyl-[acyl-carrier protein] reductase: Desde_0337, Desde_0527, Desde_2787, Desde_3278.
8) 3-Hydroxypimeloyl-[acp] methyl ester <=> Enoylpimeloyl-[acp] methyl ester. 3-Hydroxypimeloyl-[acp] methyl ester <=> Enoylpimeloyl-[acp] methyl ester + H2O (R10121, EC 4.2.1.59). Catalysed by 3-hydroxyacyl-[acyl-carrier-protein] dehydratase: Desde_4070.
9) Enoylpimeloyl-[acp] methyl ester <=> Pimeloyl-[acyl-carrier protein] methyl ester. Reaction R10122. No gene is listed for this step.
10) Pimeloyl-[acyl-carrier protein] methyl ester <=> Pimeloyl-[acyl-carrier protein]. Reaction R09725. No gene is listed for this step.

[Reaction sequence 49]
1) UDP <=> dUDP. Reaction R02018 (Desde_0281), as in step 7 of reaction sequence 41.
2) dUDP <=> dUTP. Reaction R02331 (Desde_0114), as in step 8 of reaction sequence 41.
3) dUTP <=> dUMP. dUTP + H2O <=> dUMP + Diphosphate (R02100, EC 3.6.1.23). Catalysed by dUTP diphosphatase: Desde_3073.
4) dUMP <=> dTMP. 5,10-Methylenetetrahydrofolate + dUMP + NADPH + H+ <=> Tetrahydrofolate + dTMP + NADP+ (R06613, EC 2.1.1.148). Catalysed by thymidylate synthase (FAD): Desde_0403.
5) dTMP <=> dTDP. ATP + dTMP <=> ADP + dTDP (R02094, EC 2.7.4.9). Catalysed by dTMP kinase: Desde_2482.
6) dTDP <=> dTTP. ATP + dTDP <=> ADP + dTTP (R02093, EC 2.7.4.6). Catalysed by nucleoside-diphosphate kinase: Desde_0114.

[Reaction sequence 50 (genes listed for only part of it)]
1) Uracil <=> 5,6-Dihydrouracil. Reaction R00978 or R00977. No gene is listed for this step.
2) 5,6-Dihydrouracil <=> 3-Ureidopropionate. 5,6-Dihydrouracil + H2O <=> 3-Ureidopropionate (R02269, EC 3.5.2.2). Catalysed by dihydropyrimidinase: Desde_0313, Desde_2408.
3) 3-Ureidopropionate <=> beta-Alanine. 3-Ureidopropionate + H2O <=> beta-Alanine + CO2 + Ammonia (R00905, EC 3.5.1.6). Catalysed by beta-ureidopropionase / N-carbamoyl-L-amino-acid hydrolase: Desde_1146.
4) New starting compound: Thymine <=> (R)-5,6-Dihydrothymine. Reaction R01415 or R11026. No gene is listed for this step.
5) (R)-5,6-Dihydrothymine <=> (R)-3-Ureidoisobutyrate. (R)-5,6-Dihydrothymine + H2O <=> (R)-3-Ureidoisobutyrate (R03055, EC 3.5.2.2). Catalysed by dihydropyrimidinase: Desde_0313, Desde_2408.
6) (R)-3-Ureidoisobutyrate <=> (R)-3-Amino-2-methylpropanoate. (R)-3-Ureidoisobutyrate + H2O <=> (R)-3-Amino-2-methylpropanoate + CO2 + Ammonia (R04666, EC 3.5.1.6). Catalysed by beta-ureidopropionase / N-carbamoyl-L-amino-acid hydrolase: Desde_1146.

[Reaction sequence 51 (genes listed for only part of it)]
1) Nitrate <=> Nitrite. Nitrite + Acceptor + H2O <=> Nitrate + Reduced acceptor (R00798, EC 1.7.99.-). Catalysed by nitrate reductase (cytochrome): Desde_1221.
Alternative to step 1: Nitrate <=> Nitrite. 2 Ferrocytochrome + Nitrate <=> 2 Ferricytochrome + Nitrite + H2O (R03071, EC 1.9.6.1). Catalysed by nitrate reductase (cytochrome): Desde_1221.
2) Nitrite <=> Nitric oxide. Reaction R00783 or R00785. No gene is listed for this step.
3) Nitric oxide <=> Nitrous oxide. 2 Nitric oxide + 2 Ferrocytochrome c + 2 H+ <=> Nitrous oxide + 2 Ferricytochrome c + H2O (R00294, EC 1.7.2.5). Catalysed by nitric oxide reductase subunit C: Desde_1788; nitric oxide reductase subunit B: Desde_1787.
4) Nitrous oxide <=> Nitrogen. Nitrogen + 2 Ferricytochrome c + H2O <=> Nitrous oxide + 2 Ferrocytochrome c + 2 H+ (R02804, EC 1.7.2.4). Catalysed by nitrous-oxide reductase: Desde_0186.

[Reaction sequence 52 (genes listed for only part of it)]
1) Acetyl-CoA <=> Malonyl-CoA. ATP + Acetyl-CoA + HCO3- <=> ADP + Orthophosphate + Malonyl-CoA (R00742, EC 6.4.1.2). Catalysed by acetyl-CoA carboxylase, biotin carboxylase subunit: Desde_2945; acetyl-CoA carboxylase carboxyl transferase subunit alpha: Desde_1929; acetyl-CoA carboxylase carboxyl transferase subunit beta: Desde_1928.
2) Malonyl-CoA <=> Malonyl-[acyl-carrier protein]. Malonyl-CoA + Acyl-carrier protein <=> CoA + Malonyl-[acyl-carrier protein] (R01626, EC 2.3.1.39). Catalysed by [acyl-carrier-protein] S-malonyltransferase: Desde_3279.
3) From the substrate of step 1: Acetyl-CoA <=> Acetyl-[acyl-carrier protein]. Reaction R01624. No gene is listed for this step.
4) Acetyl-[acyl-carrier protein] + Malonyl-[acyl-carrier protein] <=> Acetoacetyl-[acp]. Reaction R04355 (Desde_3275), as in step 1 of reaction sequence 1.
Alternative to steps 3-4: Acetyl-CoA + Malonyl-[acyl-carrier protein] <=> Acetoacetyl-[acp]. Acetyl-CoA + Malonyl-[acyl-carrier protein] <=> Acetoacetyl-[acp] + CoA + CO2 (R10707, EC 2.3.1.180). Catalysed by 3-oxoacyl-[acyl-carrier-protein] synthase III: Desde_3281.

[Reaction sequence 53 (genes listed for only part of it)]
1) AMP <=> IMP. Reaction R00181. No gene is listed for this step.
2) IMP <=> Inosine. IMP + H2O <=> Inosine + Orthophosphate (R01126, EC 3.1.3.5). Catalysed by 5'/3'-nucleotidase: Desde_2446.
3) From the substrate of step 1: AMP <=> Adenosine. AMP + H2O <=> Adenosine + Orthophosphate (R00183, EC 3.1.3.5). Catalysed by 5'/3'-nucleotidase: Desde_2446.
4) Adenosine <=> Inosine. Adenosine + H2O <=> Inosine + Ammonia (R01560, EC 3.5.4.4). Catalysed by purine-nucleoside/S-methyl-5'-thioadenosine phosphorylase / adenosine deaminase: Desde_3428.
5) Inosine <=> Hypoxanthine. Inosine + Orthophosphate <=> Hypoxanthine + alpha-D-Ribose 1-phosphate (R01863, EC 2.4.2.1). Catalysed by purine-nucleoside phosphorylase: Desde_2884; purine-nucleoside/S-methyl-5'-thioadenosine phosphorylase / adenosine deaminase: Desde_3428.
6) Hypoxanthine <=> Xanthine. Reaction R01768 or R01769. No gene is listed for this step.
7) Xanthine <=> Urate. Reaction R02103 or R02107. No gene is listed for this step.

[Reaction sequence 54]
1) Chorismate <=> Prephenate (R01715, EC 5.4.99.5). Catalysed by chorismate mutase: Desde_2840; chorismate mutase: Desde_2823.
2) Prephenate <=> Phenylpyruvate. Prephenate <=> Phenylpyruvate + H2O + CO2 (R01373, EC 4.2.1.51). Catalysed by prephenate dehydratase: Desde_2520.
3) Phenylpyruvate <=> L-Phenylalanine. L-Phenylalanine + 2-Oxoglutarate <=> Phenylpyruvate + L-Glutamate (R00694, EC 2.6.1.1, 2.6.1.9). Catalysed by histidinol-phosphate aminotransferase: Desde_1394; aspartate aminotransferase: Desde_1844.

[Reaction sequence 55]
1) Chorismate <=> Prephenate. Reaction R01715 (Desde_2840, Desde_2823), as in step 1 of reaction sequence 54.
2) Prephenate <=> 3-(4-Hydroxyphenyl)pyruvate. Prephenate + NAD+ <=> 3-(4-Hydroxyphenyl)pyruvate + CO2 + NADH + H+ (R01728, EC 1.3.1.12). Catalysed by prephenate dehydrogenase: Desde_2838.
3) 3-(4-Hydroxyphenyl)pyruvate <=> L-Tyrosine. L-Tyrosine + 2-Oxoglutarate <=> 3-(4-Hydroxyphenyl)pyruvate + L-Glutamate (R00734, EC 2.6.1.1, 2.6.1.9). Catalysed by histidinol-phosphate aminotransferase: Desde_1394; aspartate aminotransferase: Desde_1844.

[Reaction sequence 56]
1) Dimethylallyl diphosphate + Isopentenyl diphosphate <=> Geranyl diphosphate. Dimethylallyl diphosphate + Isopentenyl diphosphate <=> Diphosphate + Geranyl diphosphate (R01658, EC 2.5.1.1). Catalysed by geranylgeranyl diphosphate synthase, type II: Desde_2922.
2) Geranyl diphosphate + Isopentenyl diphosphate <=> trans,trans-Farnesyl diphosphate. Geranyl diphosphate + Isopentenyl diphosphate <=> Diphosphate + trans,trans-Farnesyl diphosphate (R02003, EC 2.5.1.10). Catalysed by geranylgeranyl diphosphate synthase, type II: Desde_2922.
3) trans,trans-Farnesyl diphosphate + Isopentenyl diphosphate <=> Geranylgeranyl diphosphate. trans,trans-Farnesyl diphosphate + Isopentenyl diphosphate <=> Diphosphate + Geranylgeranyl diphosphate (R02061, EC 2.5.1.29). Catalysed by geranylgeranyl diphosphate synthase, type II: Desde_2922.

[Reaction sequence 57 (genes listed for only part of it)]
1) L-Methionine <=> S-Adenosyl-L-methionine. Orthophosphate + Diphosphate + S-Adenosyl-L-methionine <=> ATP + L-Methionine + H2O (R00177, EC 2.5.1.6). Catalysed by S-adenosylmethionine synthetase: Desde_3342, Desde_3830.
2) S-Adenosyl-L-methionine <=> S-Adenosyl-L-homocysteine. S-Adenosyl-L-methionine + DNA cytosine <=> S-Adenosyl-L-homocysteine + 5-Methylcytosine in DNA (R04858, EC 2.1.1.37). Catalysed by DNA (cytosine-5)-methyltransferase 1: Desde_0539, Desde_0545.
3) S-Adenosyl-L-homocysteine <=> L-Homocysteine. S-Adenosyl-L-homocysteine + H2O <=> Adenosine + L-Homocysteine (R00192, EC 3.13.2.1). Catalysed by adenosylhomocysteinase: Desde_2517, Desde_3829.
4) L-Serine + L-Homocysteine <=> L-Cystathionine. Reaction R01290. No gene is listed for this step.

[Reaction sequence 58 (genes listed for only part of it)]
1) Sulfate <=> Adenylyl sulfate. ATP + Sulfate <=> Diphosphate + Adenylyl sulfate (R00529, EC 2.7.7.4). Catalysed by bifunctional enzyme CysN/CysC: Desde_3487; sulfate adenylyltransferase subunit 2: Desde_3488.
2) Adenylyl sulfate <=> 3'-Phosphoadenylyl sulfate. ATP + Adenylyl sulfate <=> ADP + 3'-Phosphoadenylyl sulfate (R00509, EC 2.7.1.25). Catalysed by bifunctional enzyme CysN/CysC: Desde_3487.
3) 3'-Phosphoadenylyl sulfate <=> Sulfite. Thioredoxin + 3'-Phosphoadenylyl sulfate <=> Thioredoxin disulfide + Sulfite + Adenosine 3',5'-bisphosphate (R02021, EC 1.8.4.8). Catalysed by phosphoadenosine phosphosulfate reductase: Desde_3489.
4) Sulfite <=> Hydrogen sulfide. Reaction R00858 or R00859. No gene is listed for this step.

[Reaction sequence 59 (genes listed for only part of it)]
1) Pyruvate <=> (R)-2-Methylmalate. Reaction R07399. No gene is listed for this step.
2) (R)-2-Methylmalate <=> 2-Methylmaleate. (R)-2-Methylmalate <=> 2-Methylmaleate + H2O (R03896, EC 4.2.1.35). Catalysed by 3-isopropylmalate/(R)-2-methylmalate dehydratase large subunit: Desde_1977, Desde_2143; 3-isopropylmalate/(R)-2-methylmalate dehydratase small subunit: Desde_1978.

This pathway is Metabolic pathways - Desulfitobacterium dehalogenans.
KEGG pathway ddh01100
